AGORA2 Streptococcus pneumoniae PNI0010: Methionine and cysteine metabolism
Organism: Streptococcus pneumoniae PNI0010
20 reactions and 21 genes.

- 5 Methyltetrahydropteroyltri L glutamate + S-Adenosyl-L-homocysteine + H+ <=> S-Adenosyl-L-methionine + Tetrahydropteroyltri L glutamate in the cytosol. Methyltransferase (EC 2.1.1.-), encoded by PNI0010_RS10915. MetaNetX MNXR29256.
- S-Adenosyl-L-homocysteine + H2O <=> Adenine + S-Ribosyl-L-homocysteine in the cytosol. S-adenosylhomocysteine nucleosidase reversible (EC 3.2.2.9), encoded by PNI0010_RS12700 and PNI0010_RS12700. MetaNetX MNXR579.
- S-Ribosyl-L-homocysteine => 4,5-dihydroxy-2,3-pentanedione + L-homocysteine in the cytosol. S-ribosylhomocysteine cleavage enzyme (EC 4.4.1.21), encoded by PNI0010_RS05825. MetaNetX MNXR4623.
- O-Acetyl-L-homoserine + Reduced thioredoxin + thiosulfate(2-) <=> Acetate + H+ + L-homocysteine + Sulfite + Oxidized thioredoxin in the cytosol. O-Acetyl-L-homoserine acetate-lyase (EC 2.5.1.49), encoded by PNI0010_RS14500. MetaNetX MNXR93985.
- O-Acetyl-L-serine + Reduced thioredoxin + thiosulfate(2-) <=> Acetate + L-cysteine + H+ + Sulfite + Oxidized thioredoxin in the cytosol. cysteine synthase (Thiosulfate) (EC 2.5.1.47), encoded by PNI0010_RS10215. MetaNetX MNXR82091.
- L-cysteine + H2O => Hydrogen sulfide + Ammonium + Pyruvate in the cytosol. Cysteine Desulfhydrase (EC 4.4.1.1), encoded by PNI0010_RS13325. MetaNetX MNXR82085.
- O-Acetyl-L-homoserine + Hydrogen sulfide => Acetate + H+ + L-homocysteine in the cytosol. O-acetylhomoserine (thiol)-lyase (EC 2.5.1.49), encoded by 1159092.3.651.peg or 1159092.3.652.peg. MetaNetX MNXR30666.
- L-homocysteine + L-serine => L-cystathionine + H2O in the cytosol. Cystathionine Beta-Synthase (EC 4.2.1.22), encoded by 1159092.3.1456_5.peg. Rhea 10115; KEGG R01290; MetaNetX MNXR97019.
- L-cystathionine + H2O => L-homocysteine + Ammonium + Pyruvate in the cytosol. cystathionine b-lyase (EC 4.4.1.8), encoded by 1159092.3.2074_18.peg. MetaNetX MNXR93712.
- 5 Methyltetrahydropteroyltri L glutamate + L-homocysteine => L-methionine + Tetrahydropteroyltri L glutamate in the cytosol. 5 methyltetrahydropteroyltriglutamate homocysteine S methyltransferase (EC 2.1.1.14), encoded by 1159092.3.1586_18.peg. MetaNetX MNXR7613.
- ATP + H2O + L-methionine => S-Adenosyl-L-methionine + phosphate + Diphosphate in the cytosol. Methionine Adenosyltransferase (EC 2.5.1.6), encoded by PNI0010_RS13685. Rhea 21083; KEGG R00177; MetaNetX MNXR101407.
- L-Methionine Sulfoxide + Reduced thioredoxin <=> H2O + L-methionine + Oxidized thioredoxin in the cytosol. L-methionine-S-oxide reductase, reversible (EC 1.8.4.13, 1.8.4.14), encoded by PNI0010_RS06875 or PNI0010_RS13260. MetaNetX MNXR83306.
- L-cysteine + O-Succinyl-L-homoserine <=> L-cystathionine + H+ + Succinate in the cytosol. O-succinylhomoserine lyase reversible (EC 4.2.99.9), encoded by PNI0010_RS07650. MetaNetX MNXR15065.
- O-Acetyl-L-serine + Hydrogen sulfide => Acetate + L-cysteine + H+ in the cytosol. cysteine synthase (EC 2.5.1.47), encoded by 1159092.3.1456_5.peg. MetaNetX MNXR30965.
- O-Acetyl-L-homoserine + L-cysteine => Acetate + L-cystathionine + H+ in the cytosol. O-Acetyl-L-homoserine succinate-lyase (adding cysteine) (EC 2.5.1.48), encoded by 1159092.3.940.peg. MetaNetX MNXR79604.
- Hydrogen sulfide + O-Succinyl-L-homoserine => H+ + L-homocysteine + Succinate in the cytosol. O-succinylhomoserine lyase (H2S), irreversible (EC 4.2.99.9), encoded by PNI0010_RS14500. MetaNetX MNXR32404.
- L-homoserine + Succinyl-CoA => CoA + O-Succinyl-L-homoserine in the cytosol. homoserine O-succinyltransferase (EC 2.3.1.46), encoded by 1159092.3.993.peg. MetaNetX MNXR3051.
- H2O + O-Succinyl-L-homoserine => 2-Oxobutanoate + H+ + Ammonium + Succinate in the cytosol. O-succinylhomoserine lyase (elimination), encoded by PNI0010_RS07650.
- Acetyl-CoA + L-serine => O-Acetyl-L-serine + CoA in the cytosol. Serine acetyltransferase (EC 2.3.1.30), encoded by 1159092.3.1341_3.peg or 1159092.3.1583_1.peg. MetaNetX MNXR4808.
- L-serine => Ammonium + Pyruvate in the cytosol. L-Serine Ammonia-Lyase Ec:4.3.1.17, encoded by PNI0010_RS04755 and PNI0010_RS04750. MetaNetX MNXR84190.